Taurine and hypotaurine metabolism in Gardnerella vaginalis
Subsystem of 2702.519 (emmamglass/bacterialvaginosis_interactions), a genome-scale metabolic model of Gardnerella vaginalis. It holds 3 reactions and 2 genes.
The model file names no subsystems; reactions are grouped by the subsystem or pathway that their identifiers have in BiGG, VMH, KEGG or MetaCyc, so a group may be only a fragment of its pathway.
Gene identifiers with a prefix, such as gvh:HMPREF9231_0976, appear to be sequence matches in KEGG and can belong to other species.

reaction | equation | compartment | EC | gene rule | PMID
rxn34299_c: Acetate Kinase (Ec:2.7.2.1) | ATP + Acetate <=> ADP + Acetylphosphate | cytosol | 2.7.2.1, 2.7.2.15 | gvh:HMPREF9231_0976 | -
rxn34298_c: Acetyl-Coa:Phosphate Acetyltransferase | Phosphate + Acetyl-CoA <=> CoA + Acetylphosphate | cytosol | 2.3.1.8 | gvh:HMPREF9231_0975 | -
rxn01785_c: Cysteamine:oxygen oxidoreductase | Cysteamine + O2 <=> Hypotaurine + H+ | cytosol | 1.13.11.19 | - | -

Genes: gvh:HMPREF9231_0976, gvh:HMPREF9231_0975